Organism: Bos taurus
Category: Metabolite Pathway / Metabolic
Propagated by homology from SMP0034288

Reactions among these elements:
1. Dihydroxyacetone phosphate + NADH => Glycerol 3-phosphate + NAD; catalyst: Glycerol-3-phosphate dehydrogenase [NAD(+)], cytoplasmic (GPD1)
2. Eicosanoyl-CoA + Glycerol 3-phosphate => Coenzyme A + LysoPA(20:0/0:0); catalyst: Glycerol-3-phosphate acyltransferase (GNPAT)
3. LysoPA(20:0/0:0) + Isononadecanoyl-CoA => Coenzyme A + PA(20:0/i-19:0); catalyst: 1-Acyl-sn-glycerol-3-phosphate acyltransferase (AGPAT1)
4. PA(20:0/i-19:0) + Water => DG(20:0/i-19:0/0:0) + Phosphate; catalyst: Phosphatidate phosphatase
5. DG(20:0/i-19:0/0:0) + Anteisoheneicosanoyl-CoA => TG(20:0/i-19:0/a-21:0) + Coenzyme A; catalyst: Diacylglycerol O-acyltransferase

Proteins:
Glycerol-3-phosphate dehydrogenase [NAD(+)], cytoplasmic (GPD1, Q5EA88)

Metabolites:
Anteisoheneicosanoyl-CoA; Coenzyme A; DG(20:0/i-19:0/0:0); Dihydroxyacetone phosphate; Eicosanoyl-CoA; Glycerol 3-phosphate; Hydrogen Ion; Isononadecanoyl-CoA; LysoPA(20:0/0:0); NAD; NADH; PA(20:0/i-19:0); Phosphate; TG(20:0/i-19:0/a-21:0); Water

Description:
A triglyceride (TG, triacylglycerol, TAG, or triacylglyceride) is an ester derived from glycerol and three fatty acids. Triglycerides are the main constituents of body fat in humans and other animals, as well as vegetable fat. They are also present in the blood to enable the bidirectional transference of adipose fat and blood glucose from the liver, and are a major component of human skin oils. (Wikipedia) De novo biosynthesis of triglycerides is also known as the phosphatidic acid pathway, and it is mainly associated with the liver and adipose tissue. All membrane-localized enzymes are coloured dark green in the image. First, dihydroxyacetone phosphate (or glycerone phosphate) from glycolysis is used by the cytosolic enzyme glycerol-3-phosphate dehydrogenase [NAD(+)] to synthesize sn-glycerol 3-phosphate. Second, the mitochondrial outer membrane enzyme glycerol-3-phosphate acyltransferase esterifies an acyl-group to the sn-1 position of sn-glycerol 3-phosphate to form 1-acyl-sn-glycerol 3-phosphate (lysophosphatidic acid or LPA). The next three steps are localized to the endoplasmic reticulum membrane. The enzyme 1-acyl-sn-glycerol-3-phosphate acyltransferase converts LPA into phosphatidic acid (1,2-diacyl-sn-glycerol 3-phosphate) by esterifying an acyl-group to the sn-2 position of the glycerol backbone. Next, magnesium-dependent phosphatidate phosphatase catalyzes the conversion of phosphatidic acid into diacylglycerol. Last, the enzyme diacylglycerol O-acyltransferase synthesizes triacylglycerol from diacylglycerol and a fatty acyl-CoA.

References:
PMID 16305752, PMID 16276094, PMID 11860120, PMID 19393038, PMID 11827942, PMID 12077321

Pathway: De Novo Triacylglycerol Biosynthesis TG(20:0/i-19:0/a-21:0) (SMP0159980)